Pathway: alpha-Linolenic acid metabolism - Escherichia coli B REL606
KEGG pathway ebr00592
Organism: Escherichia coli B REL606 (Prokaryotes > Bacteria > Enterobacteria > Escherichia)
Genes are placed on KEGG's reference pathway by orthology. The organism may not use every step.
Class: Metabolism > Lipid metabolism

## Reactions
  3-Oxo-OPC8-CoA => OPC6-CoA. OPC6-CoA + Acetyl-CoA <=> CoA + 3-Oxo-OPC8-CoA (R07891, EC 2.3.1.16). Catalysed by acetyl-CoA acyltransferase: yfcY (ECB_02266), fadA (ECB_03736).
  3-Oxo-OPC6-CoA => OPC4-CoA. OPC4-CoA + Acetyl-CoA <=> CoA + 3-Oxo-OPC6-CoA (R07895, EC 2.3.1.16). Catalysed by acetyl-CoA acyltransferase: yfcY, fadA.
  3-Oxo-OPC4-CoA => (+)-7-Isojasmonic acid CoA. (+)-7-Isojasmonic acid CoA + Acetyl-CoA <=> CoA + 3-Oxo-OPC4-CoA (R07899, EC 2.3.1.16). Catalysed by acetyl-CoA acyltransferase: yfcY, fadA.
  Phosphatidylcholine => (9Z,12Z,15Z)-Octadecatrienoic acid. Phosphatidylcholine + H2O <=> 1-Acyl-sn-glycero-3-phosphocholine + (9Z,12Z,15Z)-Octadecatrienoic acid (R07859, EC 3.1.1.4). Catalysed by phospholipase A1/A2: pldA (ECB_03700).
  Phosphatidylcholine => (9Z,12Z,15Z)-Octadecatrienoic acid. Phosphatidylcholine + H2O <=> 2-Acyl-sn-glycero-3-phosphocholine + (9Z,12Z,15Z)-Octadecatrienoic acid (R07860, EC 3.1.1.32). Catalysed by phospholipase A1/A2: pldA.
